Cardiolipin Biosynthesis CL(15:0/i-15:0/16:0/a-21:0) (SMP0663379)

Organism: Rattus norvegicus
Category: Metabolite Pathway / Metabolic
Propagated by homology from SMP0222866

Summary
Cardiolipin (CL) is an important component of the inner mitochondrial membrane where it constitutes about 20% of the total lipid composition. It is essential for the optimal function of numerous enzymes that are involved in mitochondrial energy metabolism (Wikipedia). Cardiolipin biosynthesis occurs mainly in the mitochondria, but there also exists an alternative synthesis route for CDP-diacylglycerol that takes place in the endoplasmic reticulum. This second route may supplement this pathway. All membrane-localized enzymes are coloured dark green in the image. First, dihydroxyacetone phosphate (or glycerone phosphate) from glycolysis is used by the cytosolic enzyme glycerol-3-phosphate dehydrogenase [NAD(+)] to synthesize sn-glycerol 3-phosphate. Second, the mitochondrial outer membrane enzyme glycerol-3-phosphate acyltransferase esterifies an acyl-group to the sn-1 position of sn-glycerol 3-phosphate to form 1-acyl-sn-glycerol 3-phosphate (lysophosphatidic acid or LPA). Third, the enzyme 1-acyl-sn-glycerol-3-phosphate acyltransferase converts LPA into phosphatidic acid (PA or 1,2-diacyl-sn-glycerol 3-phosphate) by esterifying an acyl-group to the sn-2 position of the glycerol backbone. PA is then transferred to the inner mitochondrial membrane to continue cardiolipin synthesis. Fourth, magnesium-dependent phosphatidate cytidylyltransferase catalyzes the conversion of PA into CDP-diacylglycerol. Fifth, CDP-diacylglycerol--glycerol-3-phosphate 3-phosphatidyltransferase synthesizes phosphatidylglycerophosphate (PGP). Sixth, phosphatidylglycerophosphatase and protein-tyrosine phosphatase dephosphorylates PGP to form phosphatidylglycerol (PG). Last, cardiolipin synthase catalyzes the synthesis of cardiolipin by transferring a phosphatidyl group from a second CDP-diacylglycerol to PG. It requires a divalent metal cation cofactor.

References
PMID 15057822, PMID 22673903, PMID 15489334, PMID 15632090